output_orthofinder_from_IAI1 (PaulineGHG/aucomana): queuosine biosynthesis
Organism: an organism or community that the file does not name
3 reactions and 3 genes.

1. NADPH-dependent 7-cyano-7-deazaguanine reductase
   preQ0 + 2 NADPH + 3 H+ => preQ1 + 2 NADP+  (cytosol)
   Genes: c3360

2. tRNA-guanine transglycosylase
   a guanine34 in tRNA + preQ1 => a 7-aminomethyl-7-deazaguanosine34 in tRNA + guanine  (cytosol)
   Genes: c0516

3. S-adenosylmethionine:tRNA ribosyltransferase-isomerase
   S-adenosyl-L-methionine + a 7-aminomethyl-7-deazaguanosine34 in tRNA => an epoxyqueuosine34 in tRNA + adenine + L-methionine + H+  (cytosol)
   Genes: c0515